Shewanella_oneidensis_MR-1_SEED_model (cdanielmachado/carveme_paper): Fatty acid elongation
Organism: Shewanella oneidensis
20 reactions and 9 genes.
The model file names no subsystems; reactions are grouped by the subsystem or pathway that their identifiers have in BiGG, VMH, KEGG or MetaCyc, so a group may be only a fragment of its pathway.

reaction | equation | compartment | EC | gene rule | PMID
rxn03239_c0: (S)-3-Hydroxyhexadecanoyl-CoA:NAD+ oxidoreductase | NAD + (S)-3-Hydroxyhexadecanoyl-CoA <-> NADH + H+ + 3-Oxopalmitoyl-CoA | cytosol_0 | 1.1.1.211, 1.1.1.35 | (SO1680 and (SO3088 or SO0021)) or (SO0021 or SO3088) | -
rxn02804_c0: myristoyl-CoA:acetylCoA C-myristoyltransferase | Acetyl-CoA + Myristoyl-CoA <-> CoA + 3-Oxopalmitoyl-CoA | cytosol_0 | 2.3.1.155, 2.3.1.16 | SO1677 or (SO0020 or SO3089) | -
rxn03248_c0: Hexanoyl-CoA:acetyl-CoA C-acyltransferase | Acetyl-CoA + Hexanoyl-CoA <-> CoA + 3-Oxooctanoyl-CoA | cytosol_0 | 2.3.1.16 | SO1677 or (SO3089 or SO0020) | -
rxn03246_c0: (S)-Hydroxyoctanoyl-CoA:NAD+ oxidoreductase | NAD + (S)-Hydroxyoctanoyl-CoA <-> NADH + H+ + 3-Oxooctanoyl-CoA | cytosol_0 | 1.1.1.211, 1.1.1.35 | (SO1680 and (SO3088 or SO0021)) or (SO0021 or SO3088) | -
rxn03245_c0: (S)-Hydroxydecanoyl-CoA hydro-lyase | (S)-Hydroxydecanoyl-CoA <-> H2O + (2E)-Decenoyl-CoA | cytosol_0 | 4.2.1.17, 4.2.1.74 | SO0021 or SO0572 or SO3088 or SO3908 | -
rxn02911_c0: (S)-3-Hydroxydodecanoyl-CoA hydro-lyase | (S)-3-Hydroxydodecanoyl-CoA <-> H2O + (2E)-Dodecenoyl-CoA | cytosol_0 | 4.2.1.17, 4.2.1.74 | SO3088 or SO0572 or SO3908 or SO0021 | -
rxn06777_c0: (S)-3-Hydroxytetradecanoyl-CoA:NAD+ oxidoreductase | NAD + (S)-3-Hydroxytetradecanoyl-CoA <-> NADH + H+ + 3-Oxotetradecanoyl-CoA | cytosol_0 | 1.1.1.211, 1.1.1.35 | ((SO0021 or SO3088) and SO1680) or (SO3088 or SO0021) | -
rxn06510_c0: Lauroyl-CoA:acetyl-CoA C-acyltransferase | Acetyl-CoA + Lauroyl-CoA <-> CoA + 3-Oxotetradecanoyl-CoA | cytosol_0 | 2.3.1.16 | SO1677 or (SO3089 or SO0020) | -
rxn03240_c0: (S)-3-Hydroxyhexadecanoyl-CoA hydro-lyase | (S)-3-Hydroxyhexadecanoyl-CoA <-> H2O + (2E)-Hexadecenoyl-CoA | cytosol_0 | 4.2.1.17, 4.2.1.74 | SO0021 or SO3088 or SO0572 or SO3908 | -
rxn03244_c0: (S)-Hydroxydecanoyl-CoA:NAD+ oxidoreductase | NAD + (S)-Hydroxydecanoyl-CoA <-> NADH + H+ + 3-Oxodecanoyl-CoA | cytosol_0 | 1.1.1.211, 1.1.1.35 | ((SO0021 or SO3088) and SO1680) or (SO0021 or SO3088) | -
rxn02680_c0: Octanoyl-CoA:acetyl-CoA C-acyltransferase | Acetyl-CoA + Octanoyl-CoA <-> CoA + 3-Oxodecanoyl-CoA | cytosol_0 | 2.3.1.16 | SO1677 or (SO3089 or SO0020) | -
rxn03247_c0: (S)-Hydroxyoctanoyl-CoA hydro-lyase | (S)-Hydroxyoctanoyl-CoA <-> H2O + (2E)-Octenoyl-CoA | cytosol_0 | 4.2.1.17, 4.2.1.74 | SO0021 or SO3088 or SO0572 or SO3908 | -
rxn03243_c0: Decanoyl-CoA:acetyl-CoA C-acyltransferase | Acetyl-CoA + Decanoyl-CoA <-> CoA + 3-Oxododecanoyl-CoA | cytosol_0 | 2.3.1.16 | SO1677 or (SO3089 or SO0020) | -
rxn03242_c0: (S)-3-Hydroxydodecanoyl-CoA:NAD+ oxidoreductase | NAD + (S)-3-Hydroxydodecanoyl-CoA <-> NADH + H+ + 3-Oxododecanoyl-CoA | cytosol_0 | 1.1.1.211, 1.1.1.35 | ((SO0021 or SO3088) and SO1680) or (SO0021 or SO3088) | -
rxn06037_c0: (3S)-3-Hydroxyacyl-CoA:NAD+ oxidoreductase | NAD + (S)-3-Hydroxyacyl-CoA <-> NADH + H+ + 3-Oxoacyl-CoA | cytosol_0 | 1.1.1.-, 1.1.1.211, 1.1.1.35 | SO3088 or SO0021 | -
rxn03249_c0: (S)-Hydroxyhexanoyl-CoA:NAD+ oxidoreductase | NAD + (S)-Hydroxyhexanoyl-CoA <-> NADH + H+ + 3-Oxohexanoyl-CoA | cytosol_0 | 1.1.1.211, 1.1.1.35 | ((SO3088 or SO0021) and SO1680) or (SO3088 or SO0021) | -
rxn00874_c0: butanoyl CoA acetyl CoA C butanoyltransferase | Acetyl-CoA + Butyryl-CoA <-> CoA + 3-Oxohexanoyl-CoA | cytosol_0 | 2.3.1.16, 2.3.1.9 | SO1677 or (SO0020 or SO3089) or (SO3089 or SO0020) | -
rxn00943_c0: Palmitoyl-CoA hydrolase | H2O + Palmitoyl-CoA <-> CoA + H+ + Palmitate | cytosol_0 | 3.1.2.2, 3.1.2.22 | SO0080 | -
rxn03241_c0: (S)-3-Hydroxytetradecanoyl-CoA hydro-lyase | (S)-3-Hydroxytetradecanoyl-CoA <-> H2O + (2E)-Tetradecenoyl-CoA | cytosol_0 | 4.2.1.17, 4.2.1.74 | SO3088 or SO0572 or SO3908 or SO0021 | -
rxn03250_c0: (S)-Hydroxyhexanoyl-CoA hydro-lyase | (S)-Hydroxyhexanoyl-CoA -> H2O + (2E)-Hexenoyl-CoA | cytosol_0 | 4.2.1.-, 4.2.1.17, 4.2.1.74 | unknown gene | -